One subsystem of Generated by homology with MetaCyc database (JunGeng/Microbiota-D3), a genome-scale metabolic model of Bacteroides xylanisolvens: 3 reactions and 5 genes.

1. carbamoyl phosphate synthase;carbamoyl-phosphate synthetase;carbamoyl phosphate synthetase;glutamine-dependent carbamoyl-phosphate synthase;carbamoyl-phosphate synthase (glutamine-hydrolysing), EC 6.3.5.5
   2 ATP + L-glutamine + hydrogencarbonate + H2O → 2 ADP + carbamoyl phosphate + L-glutamate + 2 H+ + phosphate  (system)
   Genes: WP_117809165.1 or WP_120069181.1 or WP_141409354.1

2. aspartate carbamoyltransferase;aspartate transcarbamylase, EC 2.1.3.2
   carbamoyl phosphate + L-aspartate ⇌ N-carbamoyl-L-aspartate + H+ + phosphate  (system)
   Genes: pyrI [WP_004303448.1] or WP_117809165.1 or WP_120069181.1 or WP_141409354.1

3. orotate phosphoribosyltransferase, EC 2.4.2.10
   orotidine 5'-phosphate + diphosphate ⇌ orotate + 5-phospho-alpha-D-ribose 1-diphosphate  (system)
   Genes: WP_004313008.1

Genes: pyrI, WP_117809165.1, WP_120069181.1, WP_141409354.1, WP_004313008.1

Subsystem: UMP biosynthesis II